A KEGG organism pathway
Organism: Acidovorax sp. JMULE5 (Prokaryotes > Bacteria > Betaproteobacteria > Acidovorax)
Projected from a reference pathway through KEGG orthologs, so not all of it need apply to this organism.
Only part of this genome's gene assignments is listed here.

Genes:
rplK (EXV95_18665): large subunit ribosomal protein L11 [K02867]
EXV95_12600: 50S ribosomal protein L13 [K02871]
rplU (EXV95_22145): large subunit ribosomal protein L21 [K02888]
EXV95_13990: 50S ribosomal protein L24 [K02895]
EXV95_22150: 50S ribosomal protein L27 [K02899]
EXV95_07575: type B 50S ribosomal protein L31 [K02909]
rpmG (EXV95_10280): large subunit ribosomal protein L33 [K02913]
rpmH (EXV95_16320): large subunit ribosomal protein L34 [K02914]
EXV95_13985: 50S ribosomal protein L5 [K02931]
EXV95_13930: 30S ribosomal protein S11 [K02948]
EXV95_18355: 30S ribosomal protein S12 [K02950]
rpsR (EXV95_09385): small subunit ribosomal protein S18 [K02963]
rpsB (EXV95_07815): small subunit ribosomal protein S2 [K02967]

Name of this pathway: Ribosome - Acidovorax sp. JMULE5
KEGG pathway aciv03010
Class: Genetic Information Processing > Translation
